One subsystem of Model Exported from COBRA Toolbox (duartetorreserick/Genome-scale_metabolic_reconstruction), a genome-scale metabolic model of an organism or community that the file does not name: 3 reactions and 6 genes.
The model file names no subsystems; reactions are grouped by the subsystem or pathway that their identifiers have in BiGG, VMH, KEGG or MetaCyc, so a group may be only a fragment of its pathway.

1. Glycolate:NAD+ oxidoreductase, EC 1.1.1.26
   NAD+ + glycolate ⇌ H+ + NADH + glyoxylate  (cytosol)
   Genes: G_PHVUL.005G002200 [PHVUL.005G002200] or G_PHVUL.007G019300 [PHVUL.007G019300]
   Rhea 18232; KEGG R00717

2. Xylitol:NADP+ oxidoreductase, EC 1.1.1.21
   NADP+ + xylitol ⇌ H+ + NADPH + D-xylopyranose  (cytosol)
   Genes: G_PHVUL.008G091300 [PHVUL.008G091300]
   Rhea 27448; KEGG R01431

3. D-xylose:NADP+ 1-oxidoreductase, EC 1.1.1.179
   NADP+ + D-xylopyranose ⇌ H+ + NADPH + D-xylono-1,5-lactone  (cytosol)
   Genes: G_PHVUL.004G087200 [PHVUL.004G087200] or G_PHVUL.004G134400 [PHVUL.004G134400] or G_PHVUL.004G087400 [PHVUL.004G087400]
   Rhea 22000; KEGG R01430

Subsystem: superpathway of pentose and pentitol degradation